Pyridoxine Metabolism in Komagataella pastoris
Subsystem of Pichia pastoris genome-scale metabolic model (pkocabas80/iPichia2), a genome-scale metabolic model of Komagataella pastoris. It holds 14 reactions and 7 genes.

1. pyridoxal 5'-phosphate synthase (glutamine hydrolysing) (PYDXS), EC 4.3.3.6
   l-glutamine + glyceraldehyde 3-phosphate + d-ribulose 5-phosphate → 3 h2o + h+ + phosphate + l-glutamate + pyridoxal 5'-phosphate  (cytosol)
   Genes: COBRAProtein232 or COBRAProtein233

2. O-Phospho-4-hydroxy-L-threonine:2-oxoglutarate aminotransferase (OHPBAT), EC 2.6.1.52
   l-glutamate + 2-oxo-3-hydroxy-4-phosphobutanoate ⇌ 2-oxoglutarate + o-phospho-4-hydroxy-l-threonine  (cytosol)
   Genes: COBRAProtein692

3. pyridoxine 5'-phosphate synthase (PDX5PSYN)
   nad+ + pyruvate + glyceraldehyde 3-phosphate + o-phospho-4-hydroxy-l-threonine → 2 h2o + phosphate + 2 co2 + nadh + pyridoxine 5'-phosphate  (cytosol)

4. pyridoxine 5'-phosphate oxidase (PDX5PO), EC 1.4.3.5
   oxygen + pyridoxine 5'-phosphate ⇌ pyridoxal 5'-phosphate + h2o2  (cytosol)
   Genes: COBRAProtein109

5. pyridoxal phosphatase (PDXPHT)
   h2o + pyridoxal 5'-phosphate → phosphate + pyridoxal  (cytosol)
   Genes: COBRAProtein189 or COBRAProtein347

6. pyridoxine dehydrogenase (PYDXNDH), EC 1.1.1.65
   h+ + nadph + pyridoxal → nadp + pyridoxine  (cytosol)
   Genes: COBRAProtein943 or COBRAProtein109

7. pyridoxine kinase (PYDXNK), EC 2.7.1.35
   atp + pyridoxine → h+ + adp + pyridoxine 5'-phosphate  (cytosol)
   Genes: COBRAProtein189 or COBRAProtein347

8. pyridoxine oxidase (PYDXNO), EC 1.4.3.5
   oxygen + pyridoxine → pyridoxal + h2o2  (cytosol)
   Genes: COBRAProtein109 Closed in the default model.

9. pyridoxal kinase (PYDXK), EC 2.7.1.35
   atp + pyridoxal → h+ + adp + pyridoxal 5'-phosphate  (cytosol)
   Genes: COBRAProtein189 or COBRAProtein347

10. pyridoxal oxidase (PYDXO), EC 1.4.3.5
   2 h2o + ammonium + 0.5 oxygen + pyridoxal → 2 h2o2 + pyridoxamine  (cytosol)
   Genes: COBRAProtein109

11. pyridoxamine kinase (PYDAMK), EC 2.7.1.35
   atp + pyridoxamine → h+ + adp + pyridoxamine 5'-phosphate  (cytosol)
   Genes: COBRAProtein189 or COBRAProtein347

12. hypothetical enyme (HYPOE), EC 3.1.3.74
   h2o + pyridoxamine 5'-phosphate → phosphate + pyridoxamine  (cytosol)
   Genes: COBRAProtein189 or COBRAProtein347

13. pyridoxamine 5'-phosphate oxidase (PYAM5PO), EC 1.4.3.5
   h2o + oxygen + pyridoxamine 5'-phosphate → ammonium + pyridoxal 5'-phosphate + h2o2  (cytosol)
   Genes: COBRAProtein109

14. erythrose-4-phosphate dehydrogenase (E4PDH)
   h2o + 2 nad+ + d-erythrose 4-phosphate ⇌ 3 h+ + 2 nadh + 2-oxo-3-hydroxy-4-phosphobutanoate  (cytosol)